NAD Metabolism in an organism or community that the file does not name
Subsystem of NT5074 (franciscozorrilla/melanie_screen_GEMs), a genome-scale metabolic model of an organism or community that the file does not name. It holds 6 reactions and 4 genes.
The model file names no subsystems; reactions are grouped by the subsystem or pathway that their identifiers have in BiGG, VMH, KEGG or MetaCyc, so a group may be only a fragment of its pathway.

1. Nicotinate-mononucleotide adenylyltransferase, EC 6.3.5.1
   ATP + Deamino-NAD+ + L-Glutamine + H2O => AMP + L-Glutamate + H+ + NAD+ + Diphosphate  (cytosol)
   Genes: NZ_CP050956_1_2845

2. Nicotinamide ribonucleotide phosphohydrolase, EC 3.1.3.5
   H2O + NMN => Phosphate + N Ribosylnicotinamide C11H15N2O5  (cytosol)
   Genes: NZ_CP050956_1_1105 or NZ_CP050956_1_3931

3. Purine nucleoside phosphorylase, EC 2.4.2.1
   Phosphate + N Ribosylnicotinamide C11H15N2O5 <=> H+ + Nicotinamide + Alpha-D-Ribose 1-phosphate  (cytosol)
   Genes: NZ_CP050956_1_3544

4. Nucleotide phosphatase, EC 2.4.2.1
   H+ + Nicotinate + Alpha-D-Ribose 1-phosphate => Phosphate + Nicotinate D-ribonucleoside  (cytosol)
   Genes: NZ_CP050956_1_3544

5. Nicotinate D-ribonucleotide synthase (ATP), EC 2.7.1.173
   ATP + Nicotinate D-ribonucleoside => ADP + H+ + Nicotinate D-ribonucleotide  (cytosol)
   Genes: NZ_CP050956_1_3931

6. 5'-nucleotidase, EC 3.1.3.5
   H2O + Nicotinate D-ribonucleotide => Phosphate + Nicotinate D-ribonucleoside  (cytosol)
   Genes: NZ_CP050956_1_1105